A KEGG organism pathway
Organism: Bradyrhizobium dasycarpae (Prokaryotes > Bacteria > Alphaproteobacteria > Bradyrhizobium)
The steps and any description are KEGG's general ones. This genome's genes are matched to them by orthology.
Only part of this genome's gene assignments is listed here.

## Reaction sequence 1 (genes listed for only part of it)
1. IMP => N6-(1,2-Dicarboxyethyl)-AMP. Reaction R01135.
2. N6-(1,2-Dicarboxyethyl)-AMP => AMP. N6-(1,2-Dicarboxyethyl)-AMP <=> Fumarate + AMP (R01083, EC 4.3.2.2). Catalysed by adenylosuccinate lyase: purB (ACETMP_01645).
3. AMP <=> ADP. Reaction R00127 or R00333.
4. ADP <=> ATP. ATP + NDP <=> ADP + Nucleoside triphosphate (R00331, EC 2.7.4.6). Catalysed by nucleoside-diphosphate kinase: ndk (ACETMP_04540).

## Reaction sequence 2 (genes listed for only part of it)
1. ADP => dADP. Reaction R02017.
2. dADP <=> dATP. ATP + dADP <=> ADP + dATP (R01137, EC 2.7.4.6). Catalysed by nucleoside-diphosphate kinase: ndk.
3. New starting compound: GDP => dGDP. Reaction R02019.
4. dGDP <=> dGTP. ATP + dGDP <=> ADP + dGTP (R01857, EC 2.7.4.6). Catalysed by nucleoside-diphosphate kinase: ndk.
5. New starting compound: CDP => dCDP. Reaction R02024.
6. dCDP <=> dCTP. ATP + dCDP <=> ADP + dCTP (R02326, EC 2.7.4.6). Catalysed by nucleoside-diphosphate kinase: ndk.
7. New starting compound: UDP <=> dUDP. Reaction R02018.
8. dUDP <=> dUTP. ATP + dUDP <=> ADP + dUTP (R02331, EC 2.7.4.6). Catalysed by nucleoside-diphosphate kinase: ndk.

## Reaction sequence 3 (genes listed for only part of it)
1. UMP <=> UDP. ATP + UMP <=> ADP + UDP (R00158, EC 2.7.4.22). Catalysed by uridylate kinase: pyrH (ACETMP_07950).
2. UDP <=> UTP. ATP + UDP <=> ADP + UTP (R00156, EC 2.7.4.6). Catalysed by nucleoside-diphosphate kinase: ndk.
3. UTP => CTP. Reaction R00571 or R00573.
4. CTP <=> CDP. ATP + CDP <=> ADP + CTP (R00570, EC 2.7.4.6). Catalysed by nucleoside-diphosphate kinase: ndk.

## Further reactions
dUTP => dUMP. dUTP + H2O <=> dUMP + Diphosphate (R02100, EC 3.6.1.23). Catalysed by dUTP diphosphatase: dut (ACETMP_24350).
dTDP <=> dTTP. ATP + dTDP <=> ADP + dTTP (R02093, EC 2.7.4.6). Catalysed by nucleoside-diphosphate kinase: ndk.
IMP => Inosine. IMP + H2O <=> Inosine + Orthophosphate (R01126, EC 3.1.3.5). Catalysed by 5'/3'-nucleotidase: surE (ACETMP_07460).
AMP => Adenosine. AMP + H2O <=> Adenosine + Orthophosphate (R00183, EC 3.1.3.5). Catalysed by 5'/3'-nucleotidase: surE.
Hypoxanthine => Xanthine. Hypoxanthine + NAD+ + H2O <=> Xanthine + NADH + H+ (R01768, EC 1.17.1.4). Catalysed by xanthine dehydrogenase YagS FAD-binding subunit: ACETMP_16825.
GDP <=> GTP. ATP + GDP <=> ADP + GTP (R00330, EC 2.7.4.6). Catalysed by nucleoside-diphosphate kinase: ndk.
GMP => Guanosine. GMP + H2O <=> Guanosine + Orthophosphate (R01227, EC 3.1.3.5). Catalysed by 5'/3'-nucleotidase: surE.
AMP => Adenine. AMP + H2O <=> Adenine + D-Ribose 5-phosphate (R00182, EC 3.2.2.4). Catalysed by AMP nucleosidase: ACETMP_27370.
dGMP => Deoxyguanosine. dGMP + H2O <=> Deoxyguanosine + Orthophosphate (R01968, EC 3.1.3.5). Catalysed by 5'/3'-nucleotidase: surE.
Guanine => GMP. GMP + Diphosphate <=> Guanine + 5-Phospho-alpha-D-ribose 1-diphosphate (R01229, EC 2.4.2.22). Catalysed by xanthine phosphoribosyltransferase: gpt (ACETMP_02035).
Uracil => UMP. UMP + Diphosphate <=> Uracil + 5-Phospho-alpha-D-ribose 1-diphosphate (R00966, EC 2.4.2.9). Catalysed by uracil phosphoribosyltransferase: upp (ACETMP_17065), upp (ACETMP_30020).
UMP => Uridine. UMP + H2O <=> Uridine + Orthophosphate (R00963, EC 3.1.3.5). Catalysed by 5'/3'-nucleotidase: surE.
CMP => Cytidine. CMP + H2O <=> Cytidine + Orthophosphate (R00511, EC 3.1.3.5). Catalysed by 5'/3'-nucleotidase: surE.
CMP <=> CDP. ATP + CMP <=> ADP + CDP (R00512, EC 2.7.4.25). Catalysed by CMP/dCMP kinase: cmk (ACETMP_24250).
dUMP => Deoxyuridine. dUMP + H2O <=> Deoxyuridine + Orthophosphate (R02102, EC 3.1.3.5). Catalysed by 5'/3'-nucleotidase: surE.
dCMP => Deoxycytidine. dCMP + H2O <=> Deoxycytidine + Orthophosphate (R01664, EC 3.1.3.5). Catalysed by 5'/3'-nucleotidase: surE.
dCMP <=> dCDP. ATP + dCMP <=> ADP + dCDP (R01665, EC 2.7.4.25). Catalysed by CMP/dCMP kinase: cmk.
dTMP => Thymidine. dTMP + H2O <=> Thymidine + Orthophosphate (R01569, EC 3.1.3.5). Catalysed by 5'/3'-nucleotidase: surE.
dTTP => dTMP. dTTP + H2O <=> dTMP + Diphosphate (R11323, EC 3.6.1.9). Catalysed by nucleoside triphosphate diphosphatase: mazG (ACETMP_06400).
Xanthine => Xanthosine 5'-phosphate. Xanthosine 5'-phosphate + Diphosphate <=> Xanthine + 5-Phospho-alpha-D-ribose 1-diphosphate (R02142, EC 2.4.2.22). Catalysed by xanthine phosphoribosyltransferase: gpt.
Xanthosine 5'-phosphate => Xanthosine. Xanthosine 5'-phosphate + H2O <=> Xanthosine + Orthophosphate (R02719, EC 3.1.3.5). Catalysed by 5'/3'-nucleotidase: surE.
ATP => AMP. ATP + H2O <=> AMP + Diphosphate (R00087, EC 3.6.1.9). Catalysed by nucleoside triphosphate diphosphatase: mazG.
GTP => GMP. GTP + H2O <=> GMP + Diphosphate (R00426, EC 3.6.1.9). Catalysed by nucleoside triphosphate diphosphatase: mazG.
UTP => UMP. UTP + H2O <=> UMP + Diphosphate (R00662, EC 3.6.1.9). Catalysed by nucleoside triphosphate diphosphatase: mazG.
CTP => CMP. CTP + H2O <=> CMP + Diphosphate (R00515, EC 3.6.1.9). Catalysed by nucleoside triphosphate diphosphatase: mazG.
dIDP <=> dITP. ATP + dIDP <=> ADP + dITP (R03530, EC 2.7.4.6). Catalysed by nucleoside-diphosphate kinase: ndk.
2'-Deoxyinosine 5'-phosphate => Deoxyinosine. 2'-Deoxyinosine 5'-phosphate + H2O <=> Deoxyinosine + Orthophosphate (R12958, EC 3.1.3.5). Catalysed by 5'/3'-nucleotidase: surE.
IDP <=> ITP. ATP + IDP <=> ADP + ITP (R00722, EC 2.7.4.6). Catalysed by nucleoside-diphosphate kinase: ndk.
dAMP => Deoxyadenosine. dAMP + H2O <=> Deoxyadenosine + Orthophosphate (R02088, EC 3.1.3.5). Catalysed by 5'/3'-nucleotidase: surE.

This pathway is Nucleotide metabolism - Bradyrhizobium dasycarpae.
KEGG pathway bdy01232
Class: Pathway map

## Modules complete in this genome
Adenine ribonucleotide biosynthesis, IMP => ADP,ATP (M00049)
